One subsystem of v4.1.2 (Halion1/dFBA-Y.lipo), a genome-scale metabolic model of Yarrowia lipolytica: 3 reactions and 3 genes.

- glutathione + L-alanine → L-cysteinylglycine + L-gamma-glutamyl-L-alanine in the cytoplasm. g-glutamyltransferase (EC 2.3.2.2, 3.4.19.13), encoded by YALI0C11363g. Reaction included due to orthology with S. cerevisiae gene, added by getModelFromHomology
- H+ + L-glutamate → CO2 + gamma-aminobutyrate in the cytoplasm. glutamate decarboxylase (EC 4.1.1.15), encoded by YALI0F08415g. PMID 11031268. Reaction included due to orthology and bidirectional BLAST with S. cerevisiae gene, added by getModelFromHomology
- H2O + L-glutamate + NAD → 2-oxoglutarate + ammonium + H+ + NADH in the cytoplasm. glutamate dehydrogenase (NAD) (EC 1.4.1.2), encoded by YALI0E09603g. PMID 14554197. Reaction included due to orthology and bidirectional BLAST with S. cerevisiae gene, added by getModelFromHomology

Genes: YALI0C11363g, YALI0F08415g, YALI0E09603g

Subsystem: Taurine and hypotaurine metabolism